Organism: Bos taurus
Category: Metabolic
Propagated by homology from PW039211

Summary
A triglyceride (TG, triacylglycerol, TAG, or triacylglyceride) is an ester derived from glycerol and three fatty acids. Triglycerides are the main constituents of body fat in humans and other animals, as well as vegetable fat. They are also present in the blood to enable the bidirectional transference of adipose fat and blood glucose from the liver, and are a major component of human skin oils. (Wikipedia) De novo biosynthesis of triglycerides is also known as the phosphatidic acid pathway, and it is mainly associated with the liver and adipose tissue. All membrane-localized enzymes are coloured dark green in the image. First, dihydroxyacetone phosphate (or glycerone phosphate) from glycolysis is used by the cytosolic enzyme glycerol-3-phosphate dehydrogenase [NAD(+)] to synthesize sn-glycerol 3-phosphate. Second, the mitochondrial outer membrane enzyme glycerol-3-phosphate acyltransferase esterifies an acyl-group to the sn-1 position of sn-glycerol 3-phosphate to form 1-acyl-sn-glycerol 3-phosphate (lysophosphatidic acid or LPA). The next three steps are localized to the endoplasmic reticulum membrane. The enzyme 1-acyl-sn-glycerol-3-phosphate acyltransferase converts LPA into phosphatidic acid (1,2-diacyl-sn-glycerol 3-phosphate) by esterifying an acyl-group to the sn-2 position of the glycerol backbone. Next, magnesium-dependent phosphatidate phosphatase catalyzes the conversion of phosphatidic acid into diacylglycerol. Last, the enzyme diacylglycerol O-acyltransferase synthesizes triacylglycerol from diacylglycerol and a fatty acyl-CoA.

Reactions among these elements
1. Dihydroxyacetone phosphate + NADH => Glycerol 3-phosphate + NAD; catalysed by Glycerol-3-phosphate dehydrogenase [NAD(+)], cytoplasmic (GPD1)
2. Anteisoheneicosanoyl-CoA + Glycerol 3-phosphate => Coenzyme A + LysoPA(a-21:0/0:0); catalysed by Glycerol-3-phosphate acyltransferase (GNPAT)
3. LysoPA(a-21:0/0:0) + Anteisoheptadecanoyl-CoA => Coenzyme A + PA(a-21:0/a-17:0); catalysed by 1-Acyl-sn-glycerol-3-phosphate acyltransferase (AGPAT1)
4. PA(a-21:0/a-17:0) + Water => DG(a-21:0/a-17:0/0:0) + Phosphate; catalysed by Phosphatidate phosphatase
5. DG(a-21:0/a-17:0/0:0) + Nonadecanoyl-CoA => TG(a-21:0/a-17:0/19:0) + Coenzyme A; catalysed by Diacylglycerol O-acyltransferase

Proteins
Glycerol-3-phosphate dehydrogenase [NAD(+)], cytoplasmic (GPD1, Q5EA88)

Metabolites
Anteisoheneicosanoyl-CoA; Anteisoheptadecanoyl-CoA; Coenzyme A; DG(a-21:0/a-17:0/0:0); Dihydroxyacetone phosphate; Glycerol 3-phosphate; Hydrogen Ion; LysoPA(a-21:0/0:0); NAD; NADH; Nonadecanoyl-CoA; PA(a-21:0/a-17:0); Phosphate; TG(a-21:0/a-17:0/19:0); Water

Pathway: De Novo Triacylglycerol Biosynthesis TG(a-21:0/a-17:0/19:0) (PW164386)